Nucleotide sugar metabolism in Salmonella enterica subsp enterica serovar Enteritidis str 13 1
Subsystem of AGORA2 Salmonella enterica subsp enterica serovar Enteritidis str 13 1, a genome-scale metabolic model of Salmonella enterica subsp enterica serovar Enteritidis str 13 1, version 2.01. It holds 6 reactions and 16 genes.

1. GTP:alpha-D-glucose-1-phosphate guanylyltransferase (AGPGT)
   D-Glucose 1-phosphate + GTP + H+ -> GDP-glucose + Diphosphate  (cytosol)
   Genes: SEE13_RS35255 or WP_000011576.1

2. CDP-3,6-dideoxy-D-glucose 2-epimerase (DDOGE)
   CDP-3,6-dideoxy-D-glucose <-> CDP-3,6-dideoxy-D-mannose  (cytosol)
   Genes: WP_000866685.1 or SEE13_RS30760

3. ADP:glucose-1-phosphate adenylyltransferase (G1PAT)
   ADP + D-Glucose 1-phosphate + H+ <-> ADP alpha-D-glucoside(2-) + phosphate  (cytosol)
   Genes: WP_001092251.1

4. Glucose-1-Phosphate Thymidylyltransferase (G1PTT), EC 2.7.7.24
   dTTP + D-Glucose 1-phosphate + H+ -> dTDP-glucose(2-) + Diphosphate  (cytosol)
   Genes: SEE13_RS30745 or WP_000676080.1 or SEE13_RS28145 or WP_000857535.1

5. DTDPglucose 4, 6-Dehydratase (TDPGDH), EC 4.2.1.46
   dTDP-glucose(2-) -> dTDP-4-dehydro-6-deoxy-alpha-D-glucose(2-) + H2O  (cytosol)
   Genes: SEE13_RS30750 or WP_000822143.1 or SEE13_RS28155 or SEE13_RS28110 or WP_000697848.1

6. ATP:D-ribose-5-phosphate 1-phosphotransferase (R5PPT)
   ATP + alpha-D-Ribose 5-phosphate <-> ADP + H+ + D-Ribose 1,5-bisphosphate  (cytosol)
   Genes: WP_000068095.1 or SEE13_RS35795